Degradation of flavonoids - Arthrobacter sp. PAMC25284
KEGG pathway artc00946
Organism: Arthrobacter sp. PAMC25284 (Prokaryotes > Bacteria > Actinomycetota > Arthrobacter)
Derived from the reference map by orthology, which does not show that the pathway is active here.
Only part of this genome's gene assignments is listed here.
Class: Metabolism > Biosynthesis of other secondary metabolites

Reactions:
Daidzin => Daidzein. Daidzin + H2O <=> Daidzein + beta-D-Glucose (R13051, EC 3.2.1.21). Catalysed by beta-glucosidase: KY499_12605, KY499_14120.
Genistin => Genistein. Genistin + H2O <=> Genistein + beta-D-Glucose (R13052, EC 3.2.1.21). Catalysed by beta-glucosidase: KY499_12605, KY499_14120.
Isoquercitrin => Quercetin. Isoquercitrin + H2O <=> Quercetin + beta-D-Glucose (R13065, EC 3.2.1.21). Catalysed by beta-glucosidase: KY499_12605, KY499_14120.
Naringenin 7-O-beta-D-glucoside => Naringenin. Naringenin 7-O-beta-D-glucoside + H2O <=> Naringenin + beta-D-Glucose (R13081, EC 3.2.1.21). Catalysed by beta-glucosidase: KY499_12605, KY499_14120.
